Achromobacter xylosoxidans GCA_001299155.1 (cristalzucsd/Achromobacter_xylosoxidans): Arginine and proline metabolism
Organism: Achromobacter xylosoxidans
34 reactions and 31 genes.
The model file names no subsystems; reactions are grouped by the subsystem or pathway that their identifiers have in BiGG, VMH, KEGG or MetaCyc, so a group may be only a fragment of its pathway.

1. Acetylornithine deacetylase, EC 3.5.1.16, 3.5.1.14
   N2-Acetyl-L-ornithine + H2O => Acetate + Ornithine  (cytoplasm)
   Genes: G_CUI28296__46__1 or G_CUJ25601__46__1
   Rhea 15941, 15942; KEGG R00669; MetaNetX MNXR95377

2. Ornithine carbamoyltransferase, EC 2.1.3.3
   Carbamoyl phosphate + Ornithine <=> L-Citrulline + H+ + Phosphate  (cytoplasm)
   Genes: G_CUI54057__46__1
   Rhea 19514, 19516; KEGG R01398; MetaNetX MNXR102137

3. Argininosuccinate synthase, EC 6.3.4.5
   L-Citrulline + L-Aspartate + ATP => H+ + N(omega)-(L-Arginino)succinate + Diphosphate + AMP  (cytoplasm)
   Genes: G_CUI54168__46__1
   Rhea 10933, 10935; KEGG R01954; MetaNetX MNXR138060

4. Argininosuccinate lyase, EC 4.3.2.1
   N(omega)-(L-Arginino)succinate <=> L-Arginine + Fumarate  (cytoplasm)
   Genes: G_CUJ52004__46__1 or G_CUI34864__46__1
   Rhea 24021, 24020; KEGG R01086; MetaNetX MNXR138059

5. Arginine decarboxylase, EC 4.1.1.19
   H+ + L-Arginine => Agmatine + CO2  (cytoplasm)
   Genes: G_CUI36132__46__1
   Rhea 17641, 17642; KEGG R00566; MetaNetX MNXR95940

6. Agmatinase, EC 3.5.3.11
   H2O + Agmatine => Urea + Putrescine  (cytoplasm)
   Genes: G_CUI31156__46__1
   Rhea 13929, 13931; KEGG R01157; MetaNetX MNXR95554

7. Putrescine Transaminase, EC 2.6.1.29, 2.6.1.82
   2-Oxoglutarate + Putrescine => 4-Aminobutanal + L-Glutamate  (cytoplasm)
   Genes: G_CUI54027__46__1
   Rhea 23817, 23819; KEGG R01155; MetaNetX MNXR103337

8. Aminobutyraldehyde dehydrogenase, EC 1.2.1.19, 1.2.1.3, 1.2.1.-
   4-Aminobutanal + Nicotinamide adenine dinucleotide + H2O => 2 H+ + 4-Aminobutanoate + Nicotinamide adenine dinucleotide - reduced  (cytoplasm)
   Genes: G_CUJ57922__46__1
   Rhea 19108, 19105; KEGG R02549; MetaNetX MNXR95191

9. 4-aminobutyrate transaminase, EC 2.6.1.19
   2-Oxoglutarate + 4-Aminobutanoate => L-Glutamate + Succinic semialdehyde  (cytoplasm)
   Genes: G_CUJ30329__46__1
   Rhea 23353, 23352; KEGG R01648; MetaNetX MNXR95186

10. Acetylornithine transaminase, EC 2.6.1.11
   2-Oxoglutarate + N2-Acetyl-L-ornithine <=> N-Acetyl-L-glutamate 5-semialdehyde + L-Glutamate  (cytoplasm)
   Genes: G_CUI27492__46__1 or G_CUI54027__46__1
   Rhea 18051, 18050; KEGG R02283; MetaNetX MNXR95388

11. N-acetyl-g-glutamyl-phosphate reductase, EC 1.2.1.38
   N-Acetyl-L-glutamate 5-semialdehyde + Phosphate + Nicotinamide adenine dinucleotide phosphate <=> H+ + Nicotinamide adenine dinucleotide phosphate - reduced + N-Acetyl-L-glutamyl 5-phosphate  (cytoplasm)
   Genes: G_CUJ57192__46__1 or G_CUI76109__46__1 or G_CUI76109__46__1
   Rhea 21590, 21591; KEGG R03443; MetaNetX MNXR95530

12. N-acetylglutamate synthase, EC 2.3.1.1
   Acetyl-CoA + L-Glutamate => H+ + N-Acetyl-L-glutamate + Coenzyme A  (cytoplasm)
   Genes: G_CUI53641__46__1 or G_CUI53641__46__1
   Rhea 24295, 24292; KEGG R00259; MetaNetX MNXR95259

13. Acetylglutamate kinase, EC 2.7.2.8
   ATP + N-Acetyl-L-glutamate => ADP + N-Acetyl-L-glutamyl 5-phosphate  (cytoplasm)
   Genes: G_CUI99875__46__1
   Rhea 14632, 14631; KEGG R02649; MetaNetX MNXR95256

14. Glutamate 5-kinase, EC 2.7.2.11
   ATP + L-Glutamate => ADP + L-Glutamate 5-phosphate  (cytoplasm)
   Genes: G_CUI98287__46__1
   Rhea 14878, 14880; KEGG R00239; MetaNetX MNXR100277

15. Glutamate-5-semialdehyde dehydrogenase, EC 1.2.1.41
   H+ + Nicotinamide adenine dinucleotide phosphate - reduced + L-Glutamate 5-phosphate => Phosphate + Nicotinamide adenine dinucleotide phosphate + L-Glutamate 5-semialdehyde  (cytoplasm)
   Genes: G_CUJ62257__46__1
   Rhea 19541, 19543; KEGG R03313; MetaNetX MNXR99896

16. L-glutamate 5-semialdehyde dehydratase (spontaneous)
   L-Glutamate 5-semialdehyde => H+ + 1-Pyrroline-5-carboxylate + H2O  (cytoplasm)
   Genes: none (spontaneous)
   Rhea 28237, 28234; KEGG R03314; MetaNetX MNXR99897

17. 1-pyrroline-5-carboxylate dehydrogenase, EC 1.5.1.12, 1.2.1.88
   Nicotinamide adenine dinucleotide + 1-Pyrroline-5-carboxylate + 2 H2O => H+ + L-Glutamate + Nicotinamide adenine dinucleotide - reduced  (cytoplasm)
   Genes: G_CUJ10270__46__1
   Rhea 16417, 16418; KEGG R00707; MetaNetX MNXR102301

18. Pyrroline-5-carboxylate reductase, EC 1.5.1.2
   2 H+ + 1-Pyrroline-5-carboxylate + Nicotinamide adenine dinucleotide phosphate - reduced => Nicotinamide adenine dinucleotide phosphate + L-Proline  (cytoplasm)
   Genes: G_CUI84599__46__1 or G_CUI32548__46__1
   Rhea 14111, 14112; KEGG R01251; MetaNetX MNXR102302

19. Proline dehydrogenase (q8)
   Ubiquinone-8 + L-Proline => H+ + Ubiquinol-8 + 1-Pyrroline-5-carboxylate  (cytoplasm)
   Genes: G_CUJ10270__46__1

20. Succinate-semialdehyde dehydrogenase (NAD), EC 1.2.1.16, 1.2.1.24
   Nicotinamide adenine dinucleotide + H2O + Succinic semialdehyde => 2 H+ + Succinate + Nicotinamide adenine dinucleotide - reduced  (cytoplasm)
   Genes: G_CUJ30310__46__1
   Rhea 13218, 13219; KEGG R00713; MetaNetX MNXR104540

21. Succinate-semialdehyde dehydrogenase (NADP), EC 1.2.1.79, 1.2.1.16
   Nicotinamide adenine dinucleotide phosphate + H2O + Succinic semialdehyde => 2 H+ + Succinate + Nicotinamide adenine dinucleotide phosphate - reduced  (cytoplasm)
   Genes: G_CUJ30310__46__1
   Rhea 13216, 13215; KEGG R00714; MetaNetX MNXR104541

22. Spermidine synthase, EC 2.5.1.16
   S-Adenosylmethioninamine + Putrescine => H+ + 5-Methylthioadenosine + Spermidine  (cytoplasm)
   Genes: G_CUJ62791__46__1
   Rhea 12724, 12721; KEGG R01920; MetaNetX MNXR95860

23. Spermidine acetyltransferase, EC 2.3.1.57
   Acetyl-CoA + Spermidine => H+ + N1-Acetylspermidine + Coenzyme A  (cytoplasm)
   Genes: G_CUJ51649__46__1
   Rhea 28153, 28151; MetaNetX MNXR104491

24. Spermidine acetyltransferase (N8), EC 2.6.1.29, 2.3.1.57
   Acetyl-CoA + Spermidine => H+ + N8-Acetylspermidine + Coenzyme A  (cytoplasm)
   Genes: G_CUJ51649__46__1
   Rhea 28272, 28273; MetaNetX MNXR104492

25. Glutathionylspermidine synthetase, EC 6.3.1.8, 6.3.1.9
   Reduced glutathione + ATP + Spermidine => H+ + ADP + Phosphate + Glutathionylspermidine  (cytoplasm)
   Genes: G_CUJ23862__46__1
   Rhea 21272, 21273; KEGG R01917; MetaNetX MNXR100438

26. Glutathionylspermidine amidase, EC 3.5.1.-, 3.5.1.78
   Glutathionylspermidine + H2O => Reduced glutathione + Spermidine  (cytoplasm)
   Genes: G_CUJ23862__46__1
   Rhea 17175, 17173; KEGG R01918; MetaNetX MNXR100437

27. Ornithine Decarboxylase, EC 4.1.1.17
   H+ + Ornithine => Putrescine + CO2  (cytoplasm)
   Genes: G_CUI36132__46__1
   Rhea 22964, 22967; KEGG R00670; MetaNetX MNXR102209

28. Succinylornithine transaminase, EC 2.6.1.81
   2-Oxoglutarate + N2-Succinyl-L-ornithine => N2-Succinyl-L-glutamate 5-semialdehyde + L-Glutamate  (cytoplasm)
   Genes: G_CUI27492__46__1
   Rhea 16954, 16953; KEGG R04217; MetaNetX MNXR104477

29. Succinylglutamic semialdehyde dehydrogenase, EC 1.2.1.71
   N2-Succinyl-L-glutamate 5-semialdehyde + Nicotinamide adenine dinucleotide + H2O => 2 H+ + N2-Succinyl-L-glutamate + Nicotinamide adenine dinucleotide - reduced  (cytoplasm)
   Genes: G_CUI31985__46__1
   Rhea 10813, 10812; KEGG R05049; MetaNetX MNXR104368

30. Carbamoyl-phosphate synthase (glutamine-hydrolysing), EC 6.3.5.5
   2 ATP + L-Glutamine + Bicarbonate + H2O => 2 H+ + 2 ADP + Phosphate + L-Glutamate + Carbamoyl phosphate  (cytoplasm)
   Genes: G_CUI48040__46__1 and G_CUI48020__46__1
   Rhea 18635, 18633; KEGG R00575; MetaNetX MNXR96485

31. Arginine decarboxylase, EC 4.1.1.19
   H+ + L-Arginine => Agmatine + CO2  (periplasm)
   Genes: G_CUI36132__46__1
   Rhea 17641, 17642; KEGG R00566; MetaNetX MNXR95940

32. Aminopeptidase (pro-gly)
   L-Prolinylglycine + H2O => Glycine + L-Proline  (cytoplasm)
   Genes: G_CUI55438__46__1 or G_CUI60587__46__1
   Rhea 28802, 28799; MetaNetX MNXR95829

33. Adenosylmethionine decarboxylase, EC 4.1.1.50
   H+ + S-Adenosyl-L-methionine => S-Adenosylmethioninamine + CO2  (cytoplasm)
   Genes: G_CUJ62851__46__1
   Rhea 15982, 15983; KEGG R00178; MetaNetX MNXR95455

34. Aminopropylcadaverine synthase, EC 2.5.1.16
   1,5-Diaminopentane + S-Adenosylmethioninamine => H+ + 5-Methylthioadenosine + N-3-aminopropyl-1,5-diaminopentane  (cytoplasm)
   Genes: G_CUJ62791__46__1
   Rhea 33387, 33389; KEGG R08359; MetaNetX MNXR95867